One subsystem of AGORA2 Bacillus cereus VD200, a genome-scale metabolic model of Bacillus cereus VD200, version 2.01: 16 reactions and 25 genes.

- 1-Pyrroline-5-carboxylate + 2 Water + Nicotinamide adenine dinucleotide -> L-glutamate + proton + Nicotinamide adenine dinucleotide - reduced in the cytosol. 1-pyrroline-5-carboxylate dehydrogenase (EC 1.5.1.12), encoded by IKG_RS01320.
- ATP + L-glutamate + proton <-> ADP + L-Glutamyl 1-phosphate in the cytosol. ATP:L-glutamate 1-phosphotransferase, encoded by IKG_RS25765 or WP_001036354.1.
- ATP + L-glutamate + Ammonium -> ADP + L-glutamine + proton + hydrogenphosphate in the cytosol. Glutamine Synthetase (EC 6.3.1.2), encoded by 1053244.3.3609_18.peg.
- D-Glutamyl-peptide + L-glutamine <-> 5-L-Glutamyl-D-glutamyl-peptide + Ammonium in the cytosol. L-Glutamine:D-glutamyl-peptide 5-glutamyltransferase, encoded by IKG_RS19790 or WP_000635337.1.
- L-glutamine + Water -> L-glutamate + Ammonium in the cytosol. glutaminase (EC 1.4.1.13, 1.4.7.1, 3.5.1.2, 3.5.1.38, 4.3.3.6, 6.3.4.2, 6.3.5.2, 6.3.5.4, 6.3.5.5), encoded by 1053244.3.2993.peg or 1053244.3.372.peg.
- L-glutamate + proton -> 4-Aminobutanoate + Carbon dioxide in the cytosol. Glutamate Decarboxylase (EC 4.1.1.15), encoded by IKG_RS19785 or WP_000084899.1 or WP_001075305.1.
- 4-Aminobutanoate + 2-Oxoglutarate -> L-glutamate + Succinic semialdehyde in the cytosol. 4-aminobutyrate transaminase (EC 2.6.1.19), encoded by IKG_RS01395.
- L-glutamate + Water + Nicotinamide adenine dinucleotide -> 2-Oxoglutarate + proton + Nicotinamide adenine dinucleotide - reduced + Ammonium in the cytosol. glutamate dehydrogenase (NAD) (EC 1.4.1.4), encoded by 1053244.3.1384_6.peg.
- 2-Oxoglutarate + D-alanine <-> D-Glutamate + Pyruvate in the cytosol. D-alanine transaminase (EC 2.6.1.21), encoded by (IKG_RS26285 or IKG_RS10580) or (WP_000648383.1 or WP_000312921.1).
- D-Glutamate <-> 5-Oxo-D-proline + Water in the cytosol. D-Glutamate hydro-lyase (cyclizing), encoded by IKG_RS22350 or WP_000621705.1.
- D-Glutamate + Water + O2 -> 2-Oxoglutarate + Hydrogen peroxide + Ammonium in the cytosol. D-Glutamate(D-aspartate):oxygen oxidoreductase (deaminating), encoded by WP_001215236.1.
- L-glutamate + Water + Nicotinamide adenine dinucleotide phosphate <-> 2-Oxoglutarate + proton + Nicotinamide adenine dinucleotide phosphate - reduced + Ammonium in the cytosol. glutamate dehydrogenase (NADP) (EC 1.4.1.4), encoded by 1053244.3.1384_2.peg.
- 2 L-glutamate + Nicotinamide adenine dinucleotide phosphate <-> 2-Oxoglutarate + L-glutamine + proton + Nicotinamide adenine dinucleotide phosphate - reduced in the cytosol. L-Glutamate:NADP+ oxidoreductase (transaminating) (EC 1.4.1.13), encoded by unknown gene and IKG_RS02165.
- 2-Oxoglutarate + L-glutamine + proton + Nicotinamide adenine dinucleotide - reduced -> 2 L-glutamate + Nicotinamide adenine dinucleotide in the cytosol. glutamate synthase (NADH2) (EC 1.4.1.13), encoded by 1053244.3.403_1.peg.
- D-Glutamate <-> L-glutamate in the cytosol. glutamate racemase (EC 5.1.1.3), encoded by 1053244.3.4492.peg or 1053244.3.719.peg.
- L-Glutamate 5-semialdehyde + Water + Nicotinamide adenine dinucleotide -> L-glutamate + 2 proton + Nicotinamide adenine dinucleotide - reduced in the cytosol. 1-pyrroline-5-carboxylate dehydrogenase (EC 1.5.1.12), encoded by IKG_RS01320.

Genes: IKG_RS01395, IKG_RS26285, IKG_RS10580, WP_000648383.1, WP_000312921.1, IKG_RS25765, WP_001036354.1, 1053244.3.3609_18.peg, IKG_RS19785, WP_000084899.1, WP_001075305.1, 1053244.3.1384_6.peg, 1053244.3.1384_2.peg, IKG_RS19790, WP_000635337.1, IKG_RS22350, WP_000621705.1, 1053244.3.2993.peg, 1053244.3.372.peg, WP_001215236.1, IKG_RS02165, 1053244.3.4492.peg, 1053244.3.719.peg, 1053244.3.403_1.peg, IKG_RS01320

Subsystem: Glutamate metabolism